detoxification of reactive carbonyls in chloroplasts in an organism or community that the file does not name
Subsystem of filtered-Reactions.tbl (DriesClose/Validation-PaRMMoSaHN), a genome-scale metabolic model of an organism or community that the file does not name. It holds 29 reactions and 3 genes.

- NADP + Ethanol <=> H+ + NADPH + Acetaldehyde in the cytosol. Ethanol:NADP+ oxidoreductase (EC 1.1.1.2), encoded by KMAKEL_02950.
- NAD + Glycerol <=> H+ + NADH + D-Glyceraldehyde in the cytosol. Glycerol:NAD+ oxidoreductase (EC 1.1.1.1), encoded by KMAKEL_02950 or KMAKEL_11665 or KMAKEL_13125.
- NADP + Glycerol <=> H+ + NADPH + D-Glyceraldehyde in the cytosol. Glycerol:NADP+ oxidoreductase (EC 1.1.1.21, 1.1.1.139), encoded by KMAKEL_02950 or KMAKEL_13125.
- NADP + Xylitol <=> H+ + NADPH + Xylose in the cytosol. Xylitol:NADP+ oxidoreductase (EC 1.1.1.21, 1.1.1.139), encoded by KMAKEL_02950 or KMAKEL_13125.
- NAD + L-Lyxitol <=> H+ + NADH + L-Arabinose in the cytosol. L-Arabitol:NAD+ 1-oxidoreductase (EC 1.1.1.21, 1.1.1.139), encoded by KMAKEL_02950 or KMAKEL_13125.
- NADP + L-Lyxitol <=> H+ + NADPH + L-Arabinose in the cytosol. L-Arabitol:NADP+ 1-oxidoreductase (EC 1.1.1.21, 1.1.1.139), encoded by KMAKEL_02950 or KMAKEL_13125.
- NADP + Sorbitol <=> H+ + D-Glucose + NADPH in the cytosol. D-Glucitol:NADP+ 1-oxidoreductase (EC 1.1.1.21, 1.1.1.139), encoded by KMAKEL_02950 or KMAKEL_13125.
- NADP + 1,2-Propanediol <=> H+ + NADPH + Lactaldehyde in the cytosol. Propane-1,2-diol:NAD+ 1-oxidoreductase (EC 1.1.1.21, 1.1.1.139), encoded by KMAKEL_02950 or KMAKEL_13125.
- NAD + Lactaldehyde <=> H+ + NADH + 2-Oxopropanal in the cytosol. Lactaldehyde:NAD+ 1-oxidoreductase (EC 1.1.1.21, 1.1.1.139), encoded by KMAKEL_02950 or KMAKEL_13125.
- NAD + D-Lactaldehyde <=> H+ + NADH + 2-Oxopropanal in the cytosol. (R)-Lactaldehyde:NAD+ oxidoreductase (EC 1.1.1.21, 1.1.1.139), encoded by KMAKEL_02950.
- NAD + L-Lactaldehyde <=> H+ + NADH + 2-Oxopropanal in the cytosol. Lactaldehyde:NAD+ 1-oxidoreductase (EC 1.1.1.21, 1.1.1.139), encoded by KMAKEL_02950 or KMAKEL_13125.
- NADP + Tryptophol <=> H+ + NADPH + Indoleacetaldehyde in the cytosol. indole-3-ethanol:NADP+ oxidoreductase (EC 1.1.1.2), encoded by KMAKEL_02950.
- NADP + 6-Hydroxyhexanoate <=> H+ + NADPH + 6-Oxohexanoate in the cytosol. 6-Hydroxyhexanoate:NADP+ oxidoreductase (EC 1.1.1.2), encoded by KMAKEL_02950.
- NAD + Alditol <=> H+ + NADH + Aldose in the cytosol. Alditol:NAD+ 1-oxidoreductase (EC 1.1.1.21, 1.1.1.139), encoded by KMAKEL_02950 or KMAKEL_13125.
- NADP + Alditol <=> H+ + NADPH + Aldose in the cytosol. Alditol:NADP+ 1-oxidoreductase (EC 1.1.1.21, 1.1.1.139), encoded by KMAKEL_02950 or KMAKEL_13125.
- H+ + NADH + Galactose <=> NAD + Dulcose in the cytosol. galactitol:NAD+ 1-oxidoreductase (EC 1.1.1.21, 1.1.1.139), encoded by KMAKEL_02950 or KMAKEL_13125.
- H+ + NADPH + Galactose <=> NADP + Dulcose in the cytosol. galactitol:NADP+ 1-oxidoreductase (EC 1.1.1.21, 1.1.1.139), encoded by KMAKEL_02950 or KMAKEL_13125.
- H+ + NADH + beta D-Galactose <=> NAD + Dulcose in the cytosol. galactitol:NAD+ 1-oxidoreductase (EC 1.1.1.21, 1.1.1.139), encoded by KMAKEL_02950 or KMAKEL_13125.
- H+ + NADH + alpha-D-Galactose <=> NAD + Dulcose in the cytosol. galactitol:NAD+ 1-oxidoreductase (EC 1.1.1.21, 1.1.1.139), encoded by KMAKEL_02950 or KMAKEL_13125.
- H+ + NADPH + beta D-Galactose <=> NADP + Dulcose in the cytosol. galactitol:NADP+ 1-oxidoreductase (EC 1.1.1.21, 1.1.1.139), encoded by KMAKEL_02950 or KMAKEL_13125.
- H+ + NADPH + alpha-D-Galactose <=> NADP + Dulcose in the cytosol. galactitol:NADP+ 1-oxidoreductase (EC 1.1.1.21, 1.1.1.139), encoded by KMAKEL_02950 or KMAKEL_13125.
- NADP + Xylitol <=> H+ + NADPH + alpha-D-Xylose in the cytosol. xylitol:NADP+ oxidoreductase (EC 1.1.1.21, 1.1.1.139), encoded by KMAKEL_02950 or KMAKEL_13125.
- NADP + Xylitol <=> H+ + NADPH + beta-D-Xylose in the cytosol. xylitol:NADP+ oxidoreductase (EC 1.1.1.21, 1.1.1.139), encoded by KMAKEL_02950 or KMAKEL_13125.
- NAD + L-Lyxitol <=> H+ + NADH + beta-L-Arabinose in the cytosol. L-Arabitol:NAD+ 1-oxidoreductase (EC 1.1.1.21, 1.1.1.139), encoded by KMAKEL_02950 or KMAKEL_13125.
- NADP + L-Lyxitol <=> H+ + NADPH + beta-L-Arabinose in the cytosol. L-Arabitol:NADP+ 1-oxidoreductase (EC 1.1.1.21, 1.1.1.139), encoded by KMAKEL_02950 or KMAKEL_13125.
- NAD + L-Lyxitol <=> H+ + NADH + alpha-L-Arabinose in the cytosol. L-Arabitol:NAD+ 1-oxidoreductase (EC 1.1.1.21, 1.1.1.139), encoded by KMAKEL_02950 or KMAKEL_13125.
- NADP + L-Lyxitol <=> H+ + NADPH + alpha-L-Arabinose in the cytosol. L-Arabitol:NADP+ 1-oxidoreductase (EC 1.1.1.21, 1.1.1.139), encoded by KMAKEL_02950 or KMAKEL_13125.
- NADP + (2S)-propane-1,2-diol <=> H+ + NADPH + L-Lactaldehyde in the cytosol. Propane-1,2-diol:NAD+ 1-oxidoreductase (EC 1.1.1.21, 1.1.1.139), encoded by KMAKEL_02950 or KMAKEL_13125.
- NADP + (R)-1,2-Propanediol <=> H+ + NADPH + D-Lactaldehyde in the cytosol. Propane-1,2-diol:NAD+ 1-oxidoreductase (EC 1.1.1.21, 1.1.1.139), encoded by KMAKEL_02950 or KMAKEL_13125.